One subsystem of 16bestgem Phaeodactylum tricornutum, a genome-scale metabolic model of Phaeodactylum tricornutum: 8 reactions and 44 genes.

1. CDPREDUCT-RXN
   CDP + a reduced thioredoxin → dCDP + an oxidized thioredoxin + H2O  (cytosol)
   Genes: (PHATRDRAFT_39306) or (PHATRDRAFT_6697) or (PHATRDRAFT_45529 and PHATRDRAFT_42726) or (PHATRDRAFT_23053) or (PHATRDRAFT_17523) or (PHATRDRAFT_45529) or (PHATRDRAFT_50078) or (PHATRDRAFT_42726)

2. ATP:nucleoside-diphosphate phosphatransferase
   ATP + dCDP → ADP + dCTP  (cytosol)
   Genes: (PHATRDRAFT_13789) or (PHATRDRAFT_bd1367) or (PHATRDRAFT_42104) or (PHATRDRAFT_45529) or (PHATRDRAFT_25127) or (PHATRDRAFT_38261) or (PHATRDRAFT_42726) or (PHATRDRAFT_41676) or (PHATRDRAFT_20093) or (PHATRDRAFT_6457) or (PHATRDRAFT_12436) or (PHATRDRAFT_45529 and PHATRDRAFT_42726) or (PHATRDRAFT_41676 and PHATRDRAFT_42104)

3. UDPREDUCT-RXN
   UDP + a reduced thioredoxin → dUDP + an oxidized thioredoxin + H2O  (cytosol)
   Genes: (PHATRDRAFT_45529) or (PHATRDRAFT_42726) or (PHATRDRAFT_39306) or (PHATRDRAFT_17523) or (PHATRDRAFT_50078) or (PHATRDRAFT_45529 and PHATRDRAFT_42726) or (PHATRDRAFT_6697) or (PHATRDRAFT_23053)

4. ATP:nucleoside-diphosphate phosphatransferase
   ATP + dUDP → ADP + dUTP  (cytosol)
   Genes: (PHATRDRAFT_41676) or (PHATRDRAFT_42104) or (PHATRDRAFT_25127) or (PHATRDRAFT_13789) or (PHATRDRAFT_38261) or (PHATRDRAFT_bd1367) or (PHATRDRAFT_41676 and PHATRDRAFT_42104) or (PHATRDRAFT_45529 and PHATRDRAFT_42726) or (PHATRDRAFT_45529) or (PHATRDRAFT_42726) or (PHATRDRAFT_20093) or (PHATRDRAFT_6457) or (PHATRDRAFT_12436)

5. dUTP nucleotidohydrolase
   dUTP + H2O → H+ + dUMP + diphosphate  (cytosol)
   Genes: (PHATR_44176 and PHATRDRAFT_47420 and PHATRDRAFT_6756) or (PHATR_7646) or (PHATRDRAFT_19761) or (PHATRDRAFT_49101) or (PHATRDRAFT_47078) or (PHATRDRAFT_47297) or (PHATR_43835) or (PHATRDRAFT_47420) or (PHATRDRAFT_45377) or (PHATRDRAFT_49040) or (PHATRDRAFT_21369) or (PHATRDRAFT_49245) or (PHATRDRAFT_15207) or (PHATR_10458) or (PHATRDRAFT_6756) or (PHATRDRAFT_47351) or (PHATRDRAFT_5720) or (PHATRDRAFT_43482)

6. 5,10-Methylenetetrahydrofolate:dUMP C-methyltransferase
   a 5,10-methylenetetrahydrofolate + dUMP → dTMP + a 7,8-dihydrofolate  (cytosol)
   Genes: (PHATRDRAFT_2087) or (PHATRDRAFT_10089) or (PHATR_21073) or (PHATRDRAFT_2087 and PHATRDRAFT_1690) or (PHATRDRAFT_8747) or (PHATRDRAFT_17628) or (PHATRDRAFT_1690) or (PHATRDRAFT_47536) or (PHATRDRAFT_16105 and PHATRDRAFT_11183)

7. ATP:dTMP phosphotransferase
   ATP + dTMP → ADP + dTDP  (cytosol)
   Genes: PHATR_46855

8. ATP:nucleoside-diphosphate phosphatransferase
   ATP + dTDP → dTTP + ADP  (cytosol)
   Genes: (PHATRDRAFT_bd1367) or (PHATRDRAFT_41676) or (PHATRDRAFT_38261) or (PHATRDRAFT_45529) or (PHATRDRAFT_42726) or (PHATRDRAFT_42104) or (PHATRDRAFT_25127) or (PHATRDRAFT_13789) or (PHATRDRAFT_20093) or (PHATRDRAFT_6457) or (PHATRDRAFT_12436) or (PHATRDRAFT_45529 and PHATRDRAFT_42726) or (PHATRDRAFT_41676 and PHATRDRAFT_42104)

Subsystem: pyrimidine deoxyribonucleotides de novo biosynthesis I